One subsystem of ecModel_batch (SysBioChalmers/EnzymeConstrained_humanModels), a genome-scale metabolic model of Homo sapiens: 135 reactions and 31 genes.

reaction | equation | compartment | EC | gene rule | PMID
(No1) | H2O [cytosol] + 2 NAD+ [cytosol] + UDP-glucose [cytosol] + 0.00012626 prot_O60701 [extracellular] -> 3 H+ [cytosol] + 2 NADH [cytosol] + UDP-glucuronate [cytosol] | several | - | UGDH | -
(arm) | H2O + trehalose -> pmet_HMR_4837 | extracellular | - | TREH or PGGHG | -
(No1) | pmet_HMR_4837 + 4.196e-07 prot_O43280 -> 2 glucose | extracellular | - | TREH | -
(No2) | pmet_HMR_4837 + 2.3624e-05 prot_Q32M88 -> 2 glucose | extracellular | - | PGGHG | -
(arm) | UDP-glucose -> pmet_HMR_9727 | cytosol | - | GYS1 or GYS2 or PPP1R3C or PPP1R3B | -
(No1) | 1.0163e-06 prot_P13807 [extracellular] + pmet_HMR_9727 [cytosol] -> H+ [cytosol] + UDP [cytosol] + glycogen [cytosol] | several | - | GYS1 | -
(No2) | 1.0163e-06 prot_P54840 [extracellular] + pmet_HMR_9727 [cytosol] -> H+ [cytosol] + UDP [cytosol] + glycogen [cytosol] | several | - | GYS2 | -
(No3) | pmet_HMR_9727 [cytosol] + 1.0163e-06 prot_Q9UQK1 [extracellular] -> H+ [cytosol] + UDP [cytosol] + glycogen [cytosol] | several | - | PPP1R3C | -
(No4) | pmet_HMR_9727 [cytosol] + 1.0163e-06 prot_Q86XI6 [extracellular] -> H+ [cytosol] + UDP [cytosol] + glycogen [cytosol] | several | - | PPP1R3B | -
(arm) | H2O + maltodecaose -> pmet_HMR_8568 | cytosol | - | LYZL1 or AMY1B or AMY1C or AMY1A or AMY2B or AMY2A | -
(No1) | pmet_HMR_8568 [cytosol] + 0.018519 prot_Q6UWQ5 [extracellular] -> fructose [cytosol] + maltononaose [cytosol] | several | - | LYZL1 | -
(arm) | 2 H2O + maltononaose -> pmet_HMR_8570 | cytosol | - | LYZL1 or AMY1B or AMY1C or AMY1A or AMY2B or AMY2A | -
(No1) | 0.018519 prot_Q6UWQ5 [extracellular] + pmet_HMR_8570 [cytosol] -> 2 fructose [cytosol] + maltoheptaose [cytosol] | several | - | LYZL1 | -
(arm) | H2O + maltoheptaose -> pmet_HMR_8572 | cytosol | - | LYZL1 or AMY1B or AMY1C or AMY1A or AMY2B or AMY2A | -
(No1) | 0.018519 prot_Q6UWQ5 [extracellular] + pmet_HMR_8572 [cytosol] -> fructose [cytosol] + maltohexaose [cytosol] | several | - | LYZL1 | -
(arm) | H2O + maltohexaose -> pmet_HMR_8574 | cytosol | - | LYZL1 or AMY1B or AMY1C or AMY1A or AMY2B or AMY2A | -
(No1) | 0.018519 prot_Q6UWQ5 [extracellular] + pmet_HMR_8574 [cytosol] -> fructose [cytosol] + maltopentaose [cytosol] | several | - | LYZL1 | -
(arm) | H2O + maltopentaose -> pmet_HMR_8576 | cytosol | - | LYZL1 or AMY1B or AMY1C or AMY1A or AMY2B or AMY2A | -
(No1) | 0.018519 prot_Q6UWQ5 [extracellular] + pmet_HMR_8576 [cytosol] -> fructose [cytosol] + maltotetraose [cytosol] | several | - | LYZL1 | -
(arm) | H2O + maltotetraose -> pmet_HMR_8578 | cytosol | - | LYZL1 or AMY1B or AMY1C or AMY1A or AMY2B or AMY2A | -
(No1) | 0.018519 prot_Q6UWQ5 [extracellular] + pmet_HMR_8578 [cytosol] -> fructose [cytosol] + maltotriose [cytosol] | several | - | LYZL1 | -
(arm) | H2O + maltotriose -> pmet_HMR_8591 | cytosol | - | GANC or MGAM | -
(No1) | 1.0443e-05 prot_Q8TET4 [extracellular] + pmet_HMR_8591 [cytosol] -> glucose [cytosol] + maltose [cytosol] | several | - | GANC | -
(arm) | H2O + maltose -> pmet_HMR_8582 | cytosol | - | LYZL1 or AMY1B or AMY1C or AMY1A or AMY2B or AMY2A | -
(No1) | 0.018519 prot_Q6UWQ5 [extracellular] + pmet_HMR_8582 [cytosol] -> 2 fructose [cytosol] | several | - | LYZL1 | -
(No2) | 6.2704e-07 prot_P04745 [extracellular] + pmet_HMR_8582 [cytosol] -> 2 fructose [cytosol] | several | - | AMY1B | -
(No3) | 6.2704e-07 prot_P19961 [extracellular] + pmet_HMR_8582 [cytosol] -> 2 fructose [cytosol] | several | - | AMY1C | -
(No4) | 6.2704e-07 prot_P04746 [extracellular] + pmet_HMR_8582 [cytosol] -> 2 fructose [cytosol] | several | - | AMY1A | -
(arm) | H2O + maltose -> pmet_HMR_8587 | cytosol | - | GANC or MGAM | -
(No1) | 1.2626e-05 prot_Q8TET4 [extracellular] + pmet_HMR_8587 [cytosol] -> 2 glucose [cytosol] | several | - | GANC | -
(No2) | 5.3419e-06 prot_O43451 [extracellular] + pmet_HMR_8587 [cytosol] -> 2 glucose [cytosol] | several | - | MGAM | -
(No2) | 8.4175e-07 prot_O43451 [extracellular] + pmet_HMR_8591 [cytosol] -> glucose [cytosol] + maltose [cytosol] | several | - | MGAM | -
(arm) | H2O + maltotriose -> pmet_HMR_8580 | cytosol | - | LYZL1 or AMY1B or AMY1C or AMY1A or AMY2B or AMY2A | -
(No1) | 0.018519 prot_Q6UWQ5 [extracellular] + pmet_HMR_8580 [cytosol] -> fructose [cytosol] + maltose [cytosol] | several | - | LYZL1 | -
(No2) | 0.00017361 prot_P04745 [extracellular] + pmet_HMR_8580 [cytosol] -> fructose [cytosol] + maltose [cytosol] | several | - | AMY1B | -
(No3) | 0.00017361 prot_P19961 [extracellular] + pmet_HMR_8580 [cytosol] -> fructose [cytosol] + maltose [cytosol] | several | - | AMY1C | -
(No4) | 0.00017361 prot_P04746 [extracellular] + pmet_HMR_8580 [cytosol] -> fructose [cytosol] + maltose [cytosol] | several | - | AMY1A | -
(No2) | 6.2704e-07 prot_P04745 [extracellular] + pmet_HMR_8578 [cytosol] -> fructose [cytosol] + maltotriose [cytosol] | several | - | AMY1B | -
(No3) | 6.2704e-07 prot_P19961 [extracellular] + pmet_HMR_8578 [cytosol] -> fructose [cytosol] + maltotriose [cytosol] | several | - | AMY1C | -
(No4) | 6.2704e-07 prot_P04746 [extracellular] + pmet_HMR_8578 [cytosol] -> fructose [cytosol] + maltotriose [cytosol] | several | - | AMY1A | -
(No2) | 2.9332e-06 prot_P04745 [extracellular] + pmet_HMR_8576 [cytosol] -> fructose [cytosol] + maltotetraose [cytosol] | several | - | AMY1B | -
(No3) | 2.9332e-06 prot_P19961 [extracellular] + pmet_HMR_8576 [cytosol] -> fructose [cytosol] + maltotetraose [cytosol] | several | - | AMY1C | -
(No4) | 2.9332e-06 prot_P04746 [extracellular] + pmet_HMR_8576 [cytosol] -> fructose [cytosol] + maltotetraose [cytosol] | several | - | AMY1A | -
(No2) | 6.2704e-07 prot_P04745 [extracellular] + pmet_HMR_8574 [cytosol] -> fructose [cytosol] + maltopentaose [cytosol] | several | - | AMY1B | -
(No3) | 6.2704e-07 prot_P19961 [extracellular] + pmet_HMR_8574 [cytosol] -> fructose [cytosol] + maltopentaose [cytosol] | several | - | AMY1C | -
(No4) | 6.2704e-07 prot_P04746 [extracellular] + pmet_HMR_8574 [cytosol] -> fructose [cytosol] + maltopentaose [cytosol] | several | - | AMY1A | -
(No2) | 2.6455e-06 prot_P04745 [extracellular] + pmet_HMR_8572 [cytosol] -> fructose [cytosol] + maltohexaose [cytosol] | several | - | AMY1B | -
(No3) | 2.6455e-06 prot_P19961 [extracellular] + pmet_HMR_8572 [cytosol] -> fructose [cytosol] + maltohexaose [cytosol] | several | - | AMY1C | -
(No4) | 2.6455e-06 prot_P04746 [extracellular] + pmet_HMR_8572 [cytosol] -> fructose [cytosol] + maltohexaose [cytosol] | several | - | AMY1A | -
(No2) | 6.2704e-07 prot_P04745 [extracellular] + pmet_HMR_8570 [cytosol] -> 2 fructose [cytosol] + maltoheptaose [cytosol] | several | - | AMY1B | -
(No3) | 6.2704e-07 prot_P19961 [extracellular] + pmet_HMR_8570 [cytosol] -> 2 fructose [cytosol] + maltoheptaose [cytosol] | several | - | AMY1C | -
(No4) | 6.2704e-07 prot_P04746 [extracellular] + pmet_HMR_8570 [cytosol] -> 2 fructose [cytosol] + maltoheptaose [cytosol] | several | - | AMY1A | -
(No2) | pmet_HMR_8568 [cytosol] + 6.2704e-07 prot_P04745 [extracellular] -> fructose [cytosol] + maltononaose [cytosol] | several | - | AMY1B | -
(No3) | pmet_HMR_8568 [cytosol] + 6.2704e-07 prot_P19961 [extracellular] -> fructose [cytosol] + maltononaose [cytosol] | several | - | AMY1C | -
(No4) | pmet_HMR_8568 [cytosol] + 6.2704e-07 prot_P04746 [extracellular] -> fructose [cytosol] + maltononaose [cytosol] | several | - | AMY1A | -
(arm) | H2O + maltodecaose -> pmet_HMR_8569 | extracellular | - | LYZL1 or AMY1B or AMY1C or AMY1A or AMY2B or AMY2A | -
(No1) | 0.018519 prot_Q6UWQ5 + pmet_HMR_8569 -> glucose + maltononaose | extracellular | - | LYZL1 | -
(arm) | 2 H2O + maltononaose -> pmet_HMR_8571 | extracellular | - | LYZL1 or AMY1B or AMY1C or AMY1A or AMY2B or AMY2A | -
(No1) | 0.018519 prot_Q6UWQ5 + pmet_HMR_8571 -> 2 glucose + maltoheptaose | extracellular | - | LYZL1 | -
(arm) | H2O + maltoheptaose -> pmet_HMR_8573 | extracellular | - | LYZL1 or AMY1B or AMY1C or AMY1A or AMY2B or AMY2A | -
(No1) | 0.018519 prot_Q6UWQ5 + pmet_HMR_8573 -> glucose + maltohexaose | extracellular | - | LYZL1 | -
(arm) | H2O + maltohexaose -> pmet_HMR_8575 | extracellular | - | LYZL1 or AMY1B or AMY1C or AMY1A or AMY2B or AMY2A | -
(No1) | 0.018519 prot_Q6UWQ5 + pmet_HMR_8575 -> glucose + maltopentaose | extracellular | - | LYZL1 | -
(arm) | H2O + maltopentaose -> pmet_HMR_8577 | extracellular | - | LYZL1 or AMY1B or AMY1C or AMY1A or AMY2B or AMY2A | -
(No1) | 0.018519 prot_Q6UWQ5 + pmet_HMR_8577 -> glucose + maltotetraose | extracellular | - | LYZL1 | -
(arm) | H2O + maltotetraose -> pmet_HMR_8579 | extracellular | - | LYZL1 or AMY1B or AMY1C or AMY1A or AMY2B or AMY2A | -
(No1) | 0.018519 prot_Q6UWQ5 + pmet_HMR_8579 -> glucose + maltotriose | extracellular | - | LYZL1 | -
(arm) | H2O + maltotriose -> pmet_HMR_8581 | extracellular | - | LYZL1 or AMY1B or AMY1C or AMY1A or AMY2B or AMY2A | -
(No1) | 0.018519 prot_Q6UWQ5 + pmet_HMR_8581 -> glucose + maltose | extracellular | - | LYZL1 | -
(arm) | H2O + maltose -> pmet_HMR_3989 | extracellular | - | CAPN3 or GAA or GANC or MGAM | -
(No1) | pmet_HMR_3989 + 7.6313e-07 prot_P20807 -> 2 glucose | extracellular | - | CAPN3 | -
(No2) | pmet_HMR_3989 + 1.2626e-05 prot_P10253 -> 2 glucose | extracellular | - | GAA | -
(No3) | pmet_HMR_3989 + 1.2626e-05 prot_Q8TET4 -> 2 glucose | extracellular | - | GANC | -
(No4) | pmet_HMR_3989 + 5.3419e-06 prot_O43451 -> 2 glucose | extracellular | - | MGAM | -
(No2) | 0.00017361 prot_P04745 + pmet_HMR_8581 -> glucose + maltose | extracellular | - | AMY1B | -
(No3) | 0.00017361 prot_P19961 + pmet_HMR_8581 -> glucose + maltose | extracellular | - | AMY1C | -
(No4) | 0.00017361 prot_P04746 + pmet_HMR_8581 -> glucose + maltose | extracellular | - | AMY1A | -
(No2) | 6.2704e-07 prot_P04745 + pmet_HMR_8579 -> glucose + maltotriose | extracellular | - | AMY1B | -
(No3) | 6.2704e-07 prot_P19961 + pmet_HMR_8579 -> glucose + maltotriose | extracellular | - | AMY1C | -
(No4) | 6.2704e-07 prot_P04746 + pmet_HMR_8579 -> glucose + maltotriose | extracellular | - | AMY1A | -
(No2) | 2.9332e-06 prot_P04745 + pmet_HMR_8577 -> glucose + maltotetraose | extracellular | - | AMY1B | -
(No3) | 2.9332e-06 prot_P19961 + pmet_HMR_8577 -> glucose + maltotetraose | extracellular | - | AMY1C | -
(No4) | 2.9332e-06 prot_P04746 + pmet_HMR_8577 -> glucose + maltotetraose | extracellular | - | AMY1A | -
(No2) | 6.2704e-07 prot_P04745 + pmet_HMR_8575 -> glucose + maltopentaose | extracellular | - | AMY1B | -
(No3) | 6.2704e-07 prot_P19961 + pmet_HMR_8575 -> glucose + maltopentaose | extracellular | - | AMY1C | -
(No4) | 6.2704e-07 prot_P04746 + pmet_HMR_8575 -> glucose + maltopentaose | extracellular | - | AMY1A | -
(No2) | 2.6455e-06 prot_P04745 + pmet_HMR_8573 -> glucose + maltohexaose | extracellular | - | AMY1B | -
(No3) | 2.6455e-06 prot_P19961 + pmet_HMR_8573 -> glucose + maltohexaose | extracellular | - | AMY1C | -
(No4) | 2.6455e-06 prot_P04746 + pmet_HMR_8573 -> glucose + maltohexaose | extracellular | - | AMY1A | -
(No2) | 6.2704e-07 prot_P04745 + pmet_HMR_8571 -> 2 glucose + maltoheptaose | extracellular | - | AMY1B | -
(No3) | 6.2704e-07 prot_P19961 + pmet_HMR_8571 -> 2 glucose + maltoheptaose | extracellular | - | AMY1C | -
(No4) | 6.2704e-07 prot_P04746 + pmet_HMR_8571 -> 2 glucose + maltoheptaose | extracellular | - | AMY1A | -
(No2) | 6.2704e-07 prot_P04745 + pmet_HMR_8569 -> glucose + maltononaose | extracellular | - | AMY1B | -
(No3) | 6.2704e-07 prot_P19961 + pmet_HMR_8569 -> glucose + maltononaose | extracellular | - | AMY1C | -
(No4) | 6.2704e-07 prot_P04746 + pmet_HMR_8569 -> glucose + maltononaose | extracellular | - | AMY1A | -
(No1) | H2O [lysosome] + maltotriose [lysosome] + 1.0443e-05 prot_P10253 [extracellular] -> glucose [lysosome] + maltose [lysosome] | several | - | GAA | -
(No1) | H2O [lysosome] + maltose [lysosome] + 1.2626e-05 prot_P10253 [extracellular] -> 2 glucose [lysosome] | several | - | GAA | -
(No1) | 8 H2O + starch structure 1 + 3.4722e-06 prot_O43451 -> 8 glucose + starch structure 2 | extracellular | - | MGAM | -
(No1) | H2O + starch structure 2 + 2.0276e-06 prot_P14410 -> glucose + maltose | extracellular | - | SI | -
Alpha-Amylase, Extracellular (Glygn2 -> Glygn4) (arm) | 8 H2O + glycogenin G4G7 -> pmet_AMY2e | extracellular | - | (SLC7A9 and SLC3A1) or SLC3A2 or AMY1B or AMY1C or AMY1A or AMY2B or AMY2A | -
Alpha-Amylase, Extracellular (Glygn2 -> Glygn4) (No1) | pmet_AMY2e + 6.2704e-07 prot_P82251 + 6.2704e-07 prot_Q07837 -> 8 glucose + Glycogen, Structure 4 (Glycogenin-1,6-{2[1,4-Glc], [1,4-Glc]}) | extracellular | - | SLC7A9 and SLC3A1 | -
Oligo-1, 6-Glucosidase (Glygn4 -> Glygn5), Extracellular (No1) | H2O + Glycogen, Structure 4 (Glycogenin-1,6-{2[1,4-Glc], [1,4-Glc]}) + 2.0276e-06 prot_P14410 -> glucose + Glycogen, Structure 5 (Glycogenin-2[1,4-Glc]) | extracellular | - | SI | -
Glucoamylase, Extracellular (Glygn5 -> Malt) | H2O + Glycogen, Structure 5 (Glycogenin-2[1,4-Glc]) -> maltose + Tyr-194 Of Apo-Glycogenin Protein (Primer For Glycogen Synthesis) | extracellular | 3.2.1.3 | MGAM | - Closed in the default model.
Alpha-Amylase, Extracellular (Glygn2 -> Glygn4) (No2) | pmet_AMY2e + 6.2704e-07 prot_P08195 -> 8 glucose + Glycogen, Structure 4 (Glycogenin-1,6-{2[1,4-Glc], [1,4-Glc]}) | extracellular | - | SLC3A2 | -
Alpha-Amylase, Extracellular (Glygn2 -> Glygn4) (No3) | 6.2704e-07 prot_P04745 + pmet_AMY2e -> 8 glucose + Glycogen, Structure 4 (Glycogenin-1,6-{2[1,4-Glc], [1,4-Glc]}) | extracellular | - | AMY1B | -
Alpha-Amylase, Extracellular (Glygn2 -> Glygn4) (No4) | 6.2704e-07 prot_P19961 + pmet_AMY2e -> 8 glucose + Glycogen, Structure 4 (Glycogenin-1,6-{2[1,4-Glc], [1,4-Glc]}) | extracellular | - | AMY1C | -
Alpha-Amylase, Extracellular (Glygn2 -> Glygn4) (No5) | 6.2704e-07 prot_P04746 + pmet_AMY2e -> 8 glucose + Glycogen, Structure 4 (Glycogenin-1,6-{2[1,4-Glc], [1,4-Glc]}) | extracellular | - | AMY1A | -
Alpha, Alpha-Trehalase (arm) | H2O + trehalose -> pmet_TREH | cytosol | - | TREH or PGGHG | -
Alpha, Alpha-Trehalase (No1) | 4.196e-07 prot_O43280 [extracellular] + pmet_TREH [cytosol] -> 2 glucose [cytosol] | several | - | TREH | -
Alpha, Alpha-Trehalase (No2) | 2.3624e-05 prot_Q32M88 [extracellular] + pmet_TREH [cytosol] -> 2 glucose [cytosol] | several | - | PGGHG | -
UDPglucose Pyrophosphohydrolase (arm) | H2O + UDP-glucose -> pmet_r0093 | extracellular | - | ENPP3 or ENPP1 | -
UDPglucose Pyrophosphohydrolase (No1) | 9.8503e-07 prot_O14638 + pmet_r0093 -> 2 H+ + UMP + glucose-1-phosphate | extracellular | - | ENPP3 | -
UDPglucose Pyrophosphohydrolase (No2) | 9.8503e-07 prot_P22413 + pmet_r0093 -> 2 H+ + UMP + glucose-1-phosphate | extracellular | - | ENPP1 | -
Glycogen Phosphorylase (Amyls -> Glc-D) | glycogenin G7 + 7 H2O -> 7 glucose + Tyr-194 Of Apo-Glycogenin Protein (Primer For Glycogen Synthesis) | cytosol | 2.4.1.1 | PYGM or PYGL or PYGB | - Closed in the default model.
(arm) | glycogenin + 8 UDP-glucose -> pmet_HMR_5395 | cytosol | - | GYG2 or GYG1 | -
(No1) | pmet_HMR_5395 [cytosol] + 0.12143 prot_O15488 [extracellular] -> glycogenin G8 [cytosol] + 8 H+ [cytosol] + 8 UDP [cytosol] | several | - | GYG2 | -
(arm) | glycogenin G8 + 3 UDP-glucose -> pmet_HMR_5396 | cytosol | - | GYG2 or GYS1 or GYS2 or GYG1 | -
(No1) | 0.045537 prot_O15488 [extracellular] + pmet_HMR_5396 [cytosol] -> glycogenin G11 [cytosol] + 3 H+ [cytosol] + 3 UDP [cytosol] | several | - | GYG2 | -
(No1) | glycogenin G11 [cytosol] + 2.7778e-07 prot_Q04446 [extracellular] -> glycogenin G4G7 [cytosol] | several | - | GBE1 | -
(arm) | glycogenin G4G7 + 3 Pi -> pmet_HMR_5398 | cytosol | - | PYGM or PYGL or PYGB | -
(No1) | pmet_HMR_5398 [cytosol] + 0.27778 prot_P11217 [extracellular] -> 3 glucose-1-phosphate [cytosol] + glycogenin G4G4 [cytosol] | several | - | PYGM | -
(No1) | 1,3-bisphospho-D-glycerate [cytosol] + glucose-1-phosphate [cytosol] + 2.3501e-07 prot_Q6PCE3 [extracellular] -> 3-phospho-D-glycerate [cytosol] + glucose-1,6-bisphosphate [cytosol] | several | - | PGM2L1 | -
(No1) | glycogenin G4G4 [cytosol] + 1.0808e-07 prot_P35573 [extracellular] -> glycogenin G7G1 [cytosol] | several | - | AGL | -
(No1) | glycogenin G7G1 [cytosol] + H2O [cytosol] + 1.0808e-07 prot_P35573 [extracellular] -> glucose [cytosol] + glycogenin G7 [cytosol] | several | - | AGL | -
(arm) | glycogenin G7 + 7 Pi -> pmet_HMR_5401 | cytosol | - | PYGM or PYGL or PYGB | -
(No1) | 0.27778 prot_P11217 [extracellular] + pmet_HMR_5401 [cytosol] -> 7 glucose-1-phosphate [cytosol] + glycogenin [cytosol] | several | - | PYGM | -
(No2) | 0.27778 prot_P06737 [extracellular] + pmet_HMR_5401 [cytosol] -> 7 glucose-1-phosphate [cytosol] + glycogenin [cytosol] | several | - | PYGL | -
(No3) | 0.27778 prot_P11216 [extracellular] + pmet_HMR_5401 [cytosol] -> 7 glucose-1-phosphate [cytosol] + glycogenin [cytosol] | several | - | PYGB | -
Glycogen Debranching Enzyme (No1) | glycogenin G4G4 [cytosol] + H2O [cytosol] + 1.0808e-07 prot_P35573 [extracellular] -> glucose [cytosol] + glycogenin G7 [cytosol] | several | - | AGL | -
(No2) | pmet_HMR_5398 [cytosol] + 0.27778 prot_P06737 [extracellular] -> 3 glucose-1-phosphate [cytosol] + glycogenin G4G4 [cytosol] | several | - | PYGL | -
(No3) | pmet_HMR_5398 [cytosol] + 0.27778 prot_P11216 [extracellular] -> 3 glucose-1-phosphate [cytosol] + glycogenin G4G4 [cytosol] | several | - | PYGB | -
(No2) | pmet_HMR_5396 [cytosol] + 1.0163e-06 prot_P13807 [extracellular] -> glycogenin G11 [cytosol] + 3 H+ [cytosol] + 3 UDP [cytosol] | several | - | GYS1 | -
(No3) | pmet_HMR_5396 [cytosol] + 1.0163e-06 prot_P54840 [extracellular] -> glycogenin G11 [cytosol] + 3 H+ [cytosol] + 3 UDP [cytosol] | several | - | GYS2 | -
(No4) | 0.045537 prot_P46976 [extracellular] + pmet_HMR_5396 [cytosol] -> glycogenin G11 [cytosol] + 3 H+ [cytosol] + 3 UDP [cytosol] | several | - | GYG1 | -
(No2) | pmet_HMR_5395 [cytosol] + 0.12143 prot_P46976 [extracellular] -> glycogenin G8 [cytosol] + 8 H+ [cytosol] + 8 UDP [cytosol] | several | - | GYG1 | -

Genes: MGAM, PYGM, PYGL, PYGB, CAPN3, GAA, GANC, UGDH, TREH, PGGHG, GYG2, GYG1, GYS1, GYS2, PPP1R3C, PPP1R3B, GBE1, AGL, LYZL1, AMY1B, AMY1C, AMY1A, AMY2B, AMY2A, SI, PGM2L1, SLC7A9, SLC3A1, SLC3A2, ENPP3, ENPP1

Subsystem: Starch and sucrose metabolism